AGORA2 Salmonella enterica subsp enterica serovar Montevideo str ATCC BAA710: Pyrimidine synthesis
Organism: Salmonella enterica subsp enterica serovar Montevideo str ATCC BAA710
23 reactions and 16 genes.

1. Carbamoyl-Phosphate Synthase (Glutamine-Hydrolysing) (CBPS), EC 6.3.5.5
   2 ATP + L-glutamine + H2O + Bicarbonate -> 2 ADP + Carbamoyl phosphate + L-glutamate + 2 H+ + phosphate  (cytosol)
   Genes: 749953.3.3403_4.peg or 749953.3.3404_1.peg

2. aspartate carbamoyltransferase (ASPCT), EC 2.1.3.2
   L-aspartate + Carbamoyl phosphate -> N-Carbamoyl-L-aspartate + H+ + phosphate  (cytosol)
   Genes: 749953.3.2814_5.peg

3. Dihydroorotase (DHORTS), EC 3.5.2.3
   (S)-dihydroorotate + H2O <-> N-Carbamoyl-L-aspartate + H+  (cytosol)
   Genes: 749953.3.3917_6.peg

4. CTP Synthase (Glutamine) (CTPS2), EC 6.3.4.2
   ATP + L-glutamine + H2O + UTP -> ADP + CTP + L-glutamate + 2 H+ + phosphate  (cytosol)
   Genes: 749953.3.1360_19.peg

5. dihydoorotic acid dehydrogenase (quinone8) (DHORD2), EC 1.3.5.2
   (S)-dihydroorotate + Ubiquinone-8 -> Orotate + Ubiquinol-8  (cytosol)
   Genes: 749953.3.3808_12.peg

6. Orotidine-5-phosphate pyrophosphate phosphoribosyltransferase (OROTPT), EC 2.4.2.10
   Orotate + 5-Phospho-alpha-D-ribose 1-diphosphate -> Orotidine 5-phosphate + Diphosphate  (cytosol)
   Genes: 749953.3.2140_13.peg

7. Orotidine-5-Phosphate Decarboxylase (OMPDC), EC 4.1.1.23
   H+ + Orotidine 5-phosphate -> CO2 + UMP  (cytosol)
   Genes: 749953.3.200_14.peg

8. dihydroorotic acid (menaquinone-8) (DHORD5), EC 1.3.5.2
   (S)-dihydroorotate + Menaquinone 8 -> Menaquinol 8 + Orotate  (cytosol)
   Genes: 749953.3.3808_12.peg

9. Uridine Kinase (ATP:Uridine) (URIK1), EC 2.7.1.213, 2.7.1.48
   ATP + Uridine -> ADP + H+ + UMP  (cytosol)
   Genes: SEEM710_RS26335

10. cytidine kinase (dCTP:Cytidine) (URIK10), EC 2.7.1.48
   Cytidine + dCTP -> CMP + dCDP + H+  (cytosol)
   Genes: SEEM710_RS26335

11. cytidine kinase (dUTP:Cytidine) (URIK11), EC 2.7.1.48
   Cytidine + dUTP -> CMP + dUDP + H+  (cytosol)
   Genes: SEEM710_RS26335

12. cytidine kinase (dATP:Cytidine) (URIK12), EC 2.7.1.48
   Cytidine + dATP -> CMP + dADP + H+  (cytosol)
   Genes: SEEM710_RS26335

13. cytidine kinase (dGTP:Cytidine) (URIK13), EC 2.7.1.48
   Cytidine + dGTP -> CMP + dGDP + H+  (cytosol)
   Genes: SEEM710_RS26335

14. cytidine kinase (dTTP:Cytidine) (URIK14), EC 2.7.1.48
   Cytidine + dTTP -> CMP + dTDP + H+  (cytosol)
   Genes: SEEM710_RS26335

15. uridine kinase (GTP:Uridine) (URIK2), EC 2.7.1.48
   GTP + Uridine -> GDP + H+ + UMP  (cytosol)
   Genes: SEEM710_RS26335

16. uridine kinase (ITP:Uridine) (URIK3), EC 2.7.1.48
   ITP(3-) + Uridine -> H+ + IDP(3-) + UMP  (cytosol)
   Genes: SEEM710_RS26335

17. uridine kinase (UTP:Uridine) (URIK4), EC 2.7.1.48
   Uridine + UTP -> H+ + UDP + UMP  (cytosol)
   Genes: SEEM710_RS26335

18. uridine kinase (dCTP:Uridine) (URIK5), EC 2.7.1.48
   dCTP + Uridine -> dCDP + H+ + UMP  (cytosol)
   Genes: SEEM710_RS26335

19. uridine kinase (dUTP:Uridine) (URIK6), EC 2.7.1.48
   dUTP + Uridine -> dUDP + H+ + UMP  (cytosol)
   Genes: SEEM710_RS26335

20. uridine kinase (dATP:Uridine) (URIK7), EC 2.7.1.48
   dATP + Uridine -> dADP + H+ + UMP  (cytosol)
   Genes: SEEM710_RS26335

21. uridine kinase (dGTP:Uridine) (URIK8), EC 2.7.1.48
   dGTP + Uridine -> dGDP + H+ + UMP  (cytosol)
   Genes: SEEM710_RS26335

22. uridine kinase (dTTP:Uridine) (URIK9), EC 2.7.1.48
   dTTP + Uridine -> dTDP + H+ + UMP  (cytosol)
   Genes: SEEM710_RS26335

23. yUMP synthetase (YUMPS), EC 4.2.1.70
   alpha-D-Ribose 5-phosphate + uracil <-> H2O + Pseudouridine 5-phosphate  (cytosol)
   Genes: (SEEM710_RS31250 and SEEM710_RS27405) or (SEEM710_RS39500 and SEEM710_RS26805 and SEEM710_RS24105 and unknown gene and SEEM710_RS28645 and SEEM710_RS42105)